SRR9222089.asm1 (Gibbons-Lab/2021_microbiome_course_data): Stickland Reaction
Organism: an organism or community that the file does not name
5 reactions and 3 genes.
The model file names no subsystems; reactions are grouped by the subsystem or pathway that their identifiers have in BiGG, VMH, KEGG or MetaCyc, so a group may be only a fragment of its pathway.

- (S)-3-Methyl-2-oxopentanoate + L-Glutamate <-> 2-Oxoglutarate + L-Isoleucine in the cytosol. Branched-chain-amino-acid transaminase, encoded by k141_402_68.
- 2-Oxoglutarate + D-Alanine <-> D-Glutamate + Pyruvate in the cytosol. D-alanine transaminase (EC 2.6.1.21), encoded by k141_72_31. Rhea 15869, 15870; KEGG R01148; MetaNetX MNXR95696.
- ADP + Propanoyl phosphate <-> ATP + Isovalerate in the cytosol. IPPT, no gene assigned.
- (S)-3-Methyl-2-oxopentanoate + CoA + 4 H+ + NAD+ -> CO2 + 2-methylbutanoyl-CoA + NADH in the cytosol. OIVD2E, no gene assigned.
- 3-Methyl-2-oxobutanoate + CoA + Oxidized ferredoxin -> CO2 + Reduced ferredoxin + H+ + Isobutyryl-CoA in the cytosol. VOR2bE, encoded by k141_90_70.